Glutathione metabolism in Lacticaseibacillus rhamnosus GG
Subsystem of KBase model GCF_000026505.1, a genome-scale metabolic model of Lacticaseibacillus rhamnosus GG. It holds 3 reactions and 4 genes.
The model file names no subsystems; reactions are grouped by the subsystem or pathway that their identifiers have in BiGG, VMH, KEGG or MetaCyc, so a group may be only a fragment of its pathway.

reaction | equation | compartment | EC | gene rule | PMID
rxn00650_c0: L-cysteinylglycine dipeptidase | H2O + Cys-Gly <-> Glycine + L-Cysteine | cytosol | 3.4.11.1, 3.4.11.2, 3.4.11.23 | LGG_RS05055 or (LGG_RS08110 and LGG_RS01685) | -
rxn00351_c0: gamma-L-Glutamyl-L-cysteine:glycine ligase (ADP-forming) | ATP + Glycine + gamma-Glutamylcysteine -> ADP + Phosphate + GSH + H+ | cytosol | 6.3.2.3 | - | -
rxn00646_c0: L-Glutamate:L-cysteine gamma-ligase (ADP-forming) | ATP + L-Glutamate + L-Cysteine -> ADP + Phosphate + H+ + gamma-Glutamylcysteine | cytosol | 6.3.2.2 | LGG_RS05810 | -

Genes: LGG_RS05810, LGG_RS05055, LGG_RS08110, LGG_RS01685